Path2Models BMID000000140967: Glutathione metabolism
Organism: Thermaerobacter marianensis (strain ATCC 700841 / DSM 12885 / JCM 10246 / 7p75a)
13 reactions and 16 genes.
The model assigns no subsystems; reactions are grouped by the KEGG pathway of their KEGG reaction, so a group may be only a fragment of its pathway. Arrows are two-way because the pipeline did not curate directions.

reaction | equation | compartment | EC | gene rule | PMID
S-adenosylmethioninamine:spermidine 3-aminopropyltransferase | H(+) + 5'-S-methyl-5'-thioadenosine + spermine(4+) ⇌ spermidine(3+) + S-adenosylmethioninaminium | intracellular | 2.5.1.16, 2.5.1.22 | Tmar_2228 or Tmar_2341 or MetaCyc_GHKT_240_MONOMER | -
S-adenosylmethioninamine:putrescine 3-aminopropyltransferase | H(+) + spermidine(3+) + 5'-S-methyl-5'-thioadenosine ⇌ putrescine + S-adenosylmethioninaminium | intracellular | 2.5.1.16 | Tmar_2228 or Tmar_2341 or MetaCyc_GHKT_2275_MONOMER or MetaCyc_GHKT_2400_MONOMER | -
S-adenosylmethioninamine:cadaverine 3-aminopropyltransferase | H(+) + 5'-S-methyl-5'-thioadenosine + aminopropylcadaverine ⇌ S-adenosylmethioninaminium + cadaverine | intracellular | 2.5.1.16 | Tmar_2228 or Tmar_2341 | -
(5-Glutamyl)-peptide:amino-acid 5-glutamyltransferase | H2O + R-S-Glutathione ⇌ H(+) + R-S-Cysteinylglycine + L-glutamate | intracellular | 2.3.2.2 | Tmar_1467 | -
R04951 | H2O + R-S-Cysteinylglycine ⇌ S-alkyl-L-cysteine + glycine | intracellular | 3.4.11.1, 3.4.11.2, 3.4.11.23, 3.4.13.- | Tmar_1069 | -
L-cysteinylglycine dipeptidase | H2O + L-cysteinylglycine ⇌ glycine + L-cysteine zwitterion | intracellular | 3.4.11.1, 3.4.11.2, 3.4.11.23, 3.4.13.-, 3.4.13.18, 3.4.13.3 | Tmar_1069 or MetaCyc_GHKT_1105_MONOMER | -
glutathione gamma-glutamylaminopeptidase | H2O + glutathione ⇌ L-cysteinylglycine + L-glutamate | intracellular | 2.3.2.2, 3.4.11.4, 3.4.19.13 | Tmar_1467 | -
glutathione:L-amino-acid 5-glutamyltransferase | H(+) + an L-amino acid + glutathione ⇌ 5-L-glutamyl amino acid + L-cysteinylglycine | intracellular | 2.3.2.2 | Tmar_1467 or MetaCyc_GHKT_1506_MONOMER | -
(5-L-Glutamyl)-L-amino-acid 5-glutamyltransferase (cyclizing) | H(+) + an L-amino acid + 5-oxo-L-prolinate ⇌ 5-L-glutamyl amino acid | intracellular | 2.3.2.4 | - | -
5-oxo-L-proline amidohydrolase (ATP-hydrolysing) | 2 H2O + ATP + 5-oxo-L-prolinate ⇌ H(+) + ADP + L-glutamate + phosphate | intracellular | 3.5.2.9 | MetaCyc_GHKT_1898_MONOMER or MetaCyc_GHKT_1979_MONOMER or MetaCyc_GHKT_1585_MONOMER or MetaCyc_GHKT_1586_MONOMER or MetaCyc_GHKT_1980_MONOMER or MetaCyc_GHKT_1981_MONOMER | -
Isocitrate:NADP+ oxidoreductase (decarboxylating) | CO(2) + 2-oxoglutarate + NADPH ⇌ NADP(+) + isocitrate(3-) | intracellular | 1.1.1.42 | Tmar_1163 | -
D-glucose-6-phosphate:NADP+ 1-oxidoreductase | H(+) + 6-O-phosphono-D-glucono-1,5-lactone + NADPH ⇌ NADP(+) + beta-D-glucose 6-phosphate(2-) | intracellular | 1.1.1.49 | - | -
6-phospho-D-gluconate:NADP+ 2-oxidoreductase (decarboxylating) | CO(2) + D-ribulose 5-phosphate(2-) + NADPH ⇌ 6-phosphonatooxy-D-gluconate + NADP(+) | intracellular | 1.1.1.-, 1.1.1.44 | - | -